AGORA2 Pseudomonas aeruginosa MRW44 1: Steroid metabolism
Organism: Pseudomonas aeruginosa MRW44 1
4 reactions and 14 genes.
Reactions are grouped by the subsystem they have in other AGORA2 strains.

1. 5alpha-cholestan-3-one:NADP+ delta7-oxidoreductase
   5alpha-Cholestan-3-one + Nicotinamide adenine dinucleotide phosphate <=> 4-Cholesten-3-one + proton + Nicotinamide adenine dinucleotide phosphate - reduced  (cytoplasm)
   Genes: WP_003113313.1

2. 3alpha,7alpha,24-trihydroxy-5beta-cholestanoyl-CoA oxidoreductase (NAD)
   25(S)-trihydroxycoprostanoyl-CoA + Nicotinamide adenine dinucleotide <=> 3a,7a-Dihydroxy-5b-24-oxocholestanoyl-CoA + proton + Nicotinamide adenine dinucleotide - reduced  (cytoplasm)
   Genes: A542_RS0120195 or WP_003100703.1 or A542_RS0111685 or A542_RS0102025 or WP_003114059.1 or WP_003114595.1 or A542_RS0112245 or A542_RS0104450 or A542_RS0118330 or WP_003113884.1

3. cholesterol ester acylhydrolase
   Water + cholesterol ester <=> R total 2 position + cholesterol + proton  (cytoplasm)
   Genes: WP_003114725.1

4. Steryl-Sulfatase, EC 3.1.6.2
   3beta-hydroxyandrost-5-en-17-one 3-sulfate(1-) + Water => 3beta-hydroxyandrost-5-en-17-one + proton + sulfate  (cytoplasm)
   Genes: WP_003114636.1 or A542_RS0119105
   KEGG R03404; MetaNetX MNXR104605

Genes: WP_003113313.1, A542_RS0120195, WP_003100703.1, A542_RS0111685, A542_RS0102025, WP_003114059.1, WP_003114595.1, A542_RS0112245, A542_RS0104450, A542_RS0118330, WP_003113884.1, WP_003114725.1, WP_003114636.1, A542_RS0119105